A KEGG organism pathway
Organism: Streptococcus thermophilus ASCC 1275 (Prokaryotes > Bacteria > Bacilli > Streptococcus)
Genes are placed on KEGG's reference pathway by orthology. The organism may not use every step.
Only part of this genome's gene assignments is listed here.

## Reactions
- Oxaloacetate + Propanoyl-CoA <=> 2-Methylcitrate. 2-Methylcitrate + CoA <=> Propanoyl-CoA + Oxaloacetate + H2O (R00931, EC 2.3.3.5). Catalysed by 2-methylcitrate synthase: T303_07280.
- (Z)-But-2-ene-1,2,3-tricarboxylate <=> (2S,3R)-3-Hydroxybutane-1,2,3-tricarboxylate. (2S,3R)-3-Hydroxybutane-1,2,3-tricarboxylate <=> (Z)-But-2-ene-1,2,3-tricarboxylate + H2O (R04425, EC 4.2.1.99). Catalysed by aconitate hydratase A / 2-methylisocitrate dehydratase: T303_07285.
- Propanoyl phosphate <=> Propanoyl-CoA. Propanoyl-CoA + Orthophosphate <=> Propanoyl phosphate + CoA (R00921, EC 2.3.1.8). Catalysed by phosphate acetyltransferase: eutD (T303_08140).
- 2-Oxobutanoate <=> Propanoyl-CoA. 2-Oxobutanoate + CoA <=> Propanoyl-CoA + Formate (R06987, EC 2.3.1.54). Catalysed by formate C-acetyltransferase: T303_09120.
- Enzyme N6-(dihydrolipoyl)lysine => Enzyme N6-(lipoyl)lysine. Enzyme N6-(dihydrolipoyl)lysine + NAD+ <=> Enzyme N6-(lipoyl)lysine + NADH + H+ (R07618, EC 1.8.1.4). Catalysed by dihydrolipoyl dehydrogenase: T303_06180.
- Propanoate <=> Propanoyl phosphate. ATP + Propanoate <=> ADP + Propanoyl phosphate (R01353, EC 2.7.2.1). Catalysed by acetate kinase: T303_00220.
- Acetyl-CoA => Malonyl-CoA. ATP + Acetyl-CoA + HCO3- <=> ADP + Orthophosphate + Malonyl-CoA (R00742, EC 6.4.1.2). Catalysed by acetyl-CoA carboxylase, biotin carboxylase subunit: T303_03115; acetyl-CoA carboxylase carboxyl transferase subunit alpha: T303_03125; acetyl-CoA carboxylase carboxyl transferase subunit beta: T303_03120; acetyl-CoA carboxylase biotin carboxyl carrier protein: T303_03105.
- 2-Hydroxybutanoic acid <=> 2-Oxobutanoate. 2-Hydroxybutanoic acid + NAD+ <=> 2-Oxobutanoate + NADH + H+ (R01000, EC 1.1.1.27). Catalysed by L-lactate dehydrogenase: T303_04395.

This pathway is Propanoate metabolism - Streptococcus thermophilus ASCC 1275.
KEGG pathway sthe00640
Class: Metabolism > Carbohydrate metabolism
